AGORA2 Pseudomonas monteilii QM: Reactions with no subsystem
Organism: Pseudomonas monteilii QM
7 reactions and 2 genes.

- L-pipecolic acid + Flavin adenine dinucleotide oxidized <-> Flavin adenine dinucleotide reduced + proton + 1-piperideine-6-carboxylate in the cytoplasm. L-pipecolate dehydrogenase (1.5.99.3), reversible, encoded by g.24403.CDS.1644 or g.24403.CDS.1644.
- 0.0030965 10-Formyltetrahydrofolate + 0.0030965 2-Demethylmenaquinone 8 + 0.0030965 5-Methyltetrahydrofolate + 0.0030965 acyl carrier protein + 0.025011 Peptidoglycan polymer (n subunits) + 0.0030965 Adenosylcobalamin + 0.42793 L-alanine + 0.0030965 S-Adenosyl-L-methionine + 0.2467 L-arginine + 0.20083 L-asparagine + 0.20083 L-aspartate + 40.1102 ATP + 0.0030965 calcium(2+) + 0.0030965 Chloride + 0.010648 cardiolipin (tetraoctadecanoyl, n-C18:0) + 0.010648 cardiolipin (14-methyl-hexadecanoyl, anteiso-C17) + 0.010648 cardiolipin (15-methyl-hexadecanoyl, iso-C17) + 0.0030965 Coenzyme A + 0.0030965 Co2+ + 0.025011 core oligosaccharide lipid A + 0.084104 CTP + 0.0030965 Cu2+ + 0.076146 L-cysteine + 0.012235 dATP + 0.019803 dCTP + 0.019803 dGTP + DNA replication + 0.02504 dTDP-L-rhamnose + 0.012235 dTTP + 0.0030965 Flavin adenine dinucleotide oxidized + 0.0030965 Fe2+ + 0.0030965 Fe3+ + 0.21909 L-glutamine + 0.21909 L-glutamate + 0.50987 Glycine + 0.0030965 Reduced glutathione + 0.13541 GTP + 35.5403 Water + 0.079264 L-histidine + 0.2418 L-isoleucine + 0.0030965 potassium + 0.02504 KDO(2)-lipid IV(A) with laurate + 0.37539 L-leucine + 0.28544 L-lysine + 0.1278 L-methionine + 0.0030965 magnesium + 0.0030965 Mn2+ + 0.0030965 Menaquinone 8 + 0.0030965 Nicotinamide adenine dinucleotide + 0.0030965 Nicotinamide adenine dinucleotide phosphate + 0.010648 phosphatidylethanolamine (dioctadecanoyl, n-C18:0) + 0.010648 Phosphatidylethanolamine (14-methyl-hexadecanoyl, anteiso-C17) + 0.010648 Phosphatidylethanolamine (15-methyl-hexadecanoyl, iso-C17) + 0.010648 Phosphatidylglycerol (dioctadecanoyl, n-C18:0) + 0.010648 Phosphatidylglycerol (14-methyl-hexadecanoyl, anteiso-C17) + 0.010648 Phosphatidylglycerol (15-methyl-hexadecanoyl, iso-C17) + 0.15452 L-phenylalanine + 0.0030965 Protoheme + 0.18435 L-proline + Protein biosynthesis + 0.0030965 Putrescine + 0.0030965 Pyridoxal 5-phosphate + 0.0030965 Ubiquinone-8 + 0.0030965 Riboflavin + RNA transcription + 0.17946 L-serine + 0.0030965 Siroheme + 0.0030965 sulfate + 0.0030965 Spermidine + 0.0030965 5,6,7,8-Tetrahydrofolate + 0.0030965 Thiamine diphosphate + 0.21107 L-threonine + 0.047202 L-tryptophan + 0.12068 L-tyrosine + 0.025011 Undecaprenyl diphosphate + 0.090832 UTP + 0.35223 L-valine + 0.0030965 Zinc -> 0.025011 Peptidoglycan polymer (n-1 subunits) + 40 ADP + 0.0030965 apoprotein + Produced biomass + 0.0030965 Cobinamide + 0.0030965 5,6-Dimethylbenzimidazole + 40 proton + 39.9969 hydrogenphosphate + 0.48459 Diphosphate in the cytoplasm. biomass445, no gene assigned.
- alpha-Aminoadipoyl-S-acyl enzyme + 2 proton + Nicotinamide adenine dinucleotide phosphate - reduced <-> L-allysine + Holo-Lys2 + Nicotinamide adenine dinucleotide phosphate in the cytoplasm. L-2-Aminoadipate-6-semialdehyde:NAD(P)+ 6-oxidoreductase, encoded by g.24403.CDS.3083.
- L-allysine + Water + Nicotinamide adenine dinucleotide phosphate -> L-2-aminoadipate(1-) + 2 proton + Nicotinamide adenine dinucleotide phosphate - reduced in the cytoplasm. L-2-Aminoadipate-6-semialdehyde:NAD(P)+ 6-oxidoreductase, encoded by g.24403.CDS.3083.
- L-2-aminoadipate(1-) + ATP + proton -> L-2-Aminoadipate adenylate + Diphosphate in the cytoplasm. L-2-Aminoadipate-6-semialdehyde:NAD(P)+ 6-oxidoreductase, encoded by g.24403.CDS.3083.
- Holo-Lys2 + L-2-Aminoadipate adenylate -> alpha-Aminoadipoyl-S-acyl enzyme + AMP + 2 proton in the cytoplasm. L-2-Aminoadipate-6-semialdehyde:NAD(P)+ 6-oxidoreductase, encoded by g.24403.CDS.3083.
- L-allysine + Water + Nicotinamide adenine dinucleotide -> L-2-aminoadipate(1-) + 2 proton + Nicotinamide adenine dinucleotide - reduced in the cytoplasm. L-2-Aminoadipate-6-Semialdehyde:NAD+ 6-Oxidoreductase Lysine Degradation (EC 1.2.1.31), encoded by g.24403.CDS.3083.